AGORA2 Escherichia coli KTE89: Transport, periplasmatic (part 5 of 5)
Organism: Escherichia coli KTE89
1141 reactions.

924. SKF 104557  (N-Despropyl Ropinirole) diffusion extracellular to periplasm
   SKF 104557 (N-Despropyl Ropinirole) [extracellular space] <=> SKF 104557 (N-Despropyl Ropinirole) [periplasm]

925. SKF 96990 Glucuronide diffusion extracellular to periplasm
   SKF 96990 Glucuronide [extracellular space] <=> SKF 96990 Glucuronide [periplasm]

926. Glucuronate transport in via proton symport SKF 96990 Glucuronide, periplasmatic
   H+ [periplasm] + SKF 96990 Glucuronide [periplasm] => H+ [cytosol] + SKF 96990 Glucuronide [cytosol]

927. beta-glucuronidase reaction product export SKF 96990, periplasmatic
   SKF 96990 [cytosol] => SKF 96990 [periplasm]

928. SKF 96990 diffusion extracellular to periplasm
   SKF 96990 [extracellular space] <=> SKF 96990 [periplasm]

929. SKF 89124 Glucuronide diffusion extracellular to periplasm
   SKF 89124 Glucuronide [extracellular space] <=> SKF 89124 Glucuronide [periplasm]

930. Glucuronate transport in via proton symport SKF 89124 Glucuronide, periplasmatic
   H+ [periplasm] + SKF 89124 Glucuronide [periplasm] => H+ [cytosol] + SKF 89124 Glucuronide [cytosol]

931. beta-glucuronidase reaction product export Hydroxy Ropinirole, periplasmatic
   Hydroxy Ropinirole [cytosol] => Hydroxy Ropinirole [periplasm]

932. Hydroxy Ropinirole diffusion extracellular to periplasm
   Hydroxy Ropinirole [extracellular space] <=> Hydroxy Ropinirole [periplasm]

933. rosuvastatin-glucuronide diffusion extracellular to periplasm
   rosuvastatin-glucuronide [extracellular space] <=> rosuvastatin-glucuronide [periplasm]

934. Glucuronate transport in via proton symport rosuvastatin-glucuronide, periplasmatic
   H+ [periplasm] + rosuvastatin-glucuronide [periplasm] => H+ [cytosol] + rosuvastatin-glucuronide [cytosol]

935. beta-glucuronidase reaction product export rosuvastatin, periplasmatic
   rosuvastatin [cytosol] => rosuvastatin [periplasm]

936. rosuvastatin diffusion extracellular to periplasm
   rosuvastatin [extracellular space] <=> rosuvastatin [periplasm]

937. R-6-Hydroxywarfarin Glucuronate diffusion extracellular to periplasm
   R-6-Hydroxywarfarin Glucuronate [extracellular space] <=> R-6-Hydroxywarfarin Glucuronate [periplasm]

938. Glucuronate transport in via proton symport R-6-Hydroxywarfarin Glucuronate, periplasmatic
   R-6-Hydroxywarfarin Glucuronate [periplasm] + H+ [periplasm] => R-6-Hydroxywarfarin Glucuronate [cytosol] + H+ [cytosol]

939. beta-glucuronidase reaction product export R-6-Hydroxywarfarin, periplasmatic
   R-6-Hydroxywarfarin [cytosol] => R-6-Hydroxywarfarin [periplasm]

940. R-6-Hydroxywarfarin diffusion extracellular to periplasm
   R-6-Hydroxywarfarin [extracellular space] <=> R-6-Hydroxywarfarin [periplasm]

941. R-7-Hydroxy Warfarin Glucuronate diffusion extracellular to periplasm
   R-7-Hydroxy Warfarin Glucuronate [extracellular space] <=> R-7-Hydroxy Warfarin Glucuronate [periplasm]

942. Glucuronate transport in via proton symport R-7-Hydroxy Warfarin Glucuronate, periplasmatic
   R-7-Hydroxy Warfarin Glucuronate [periplasm] + H+ [periplasm] => R-7-Hydroxy Warfarin Glucuronate [cytosol] + H+ [cytosol]

943. beta-glucuronidase reaction product export R-7-Hydroxywarfarin, periplasmatic
   R-7-Hydroxywarfarin [cytosol] => R-7-Hydroxywarfarin [periplasm]

944. R-7-Hydroxywarfarin diffusion extracellular to periplasm
   R-7-Hydroxywarfarin [extracellular space] <=> R-7-Hydroxywarfarin [periplasm]

945. R-8-Hydroxywarfarin Glucuronate diffusion extracellular to periplasm
   R-8-Hydroxywarfarin Glucuronate [extracellular space] <=> R-8-Hydroxywarfarin Glucuronate [periplasm]

946. Glucuronate transport in via proton symport R-8-Hydroxywarfarin Glucuronate, periplasmatic
   R-8-Hydroxywarfarin Glucuronate [periplasm] + H+ [periplasm] => R-8-Hydroxywarfarin Glucuronate [cytosol] + H+ [cytosol]

947. beta-glucuronidase reaction product export R-8-Hydroxywarfarin, periplasmatic
   R-8-Hydroxywarfarin [cytosol] => R-8-Hydroxywarfarin [periplasm]

948. R-8-Hydroxywarfarin diffusion extracellular to periplasm
   R-8-Hydroxywarfarin [extracellular space] <=> R-8-Hydroxywarfarin [periplasm]

949. Salicin diffusion extracellular to periplasm
   Salicin [extracellular space] <=> Salicin [periplasm]

950. salicin transport via PEP:Pyr PTS, periplasmatic
   Phosphoenolpyruvate [cytosol] + Salicin [periplasm] => Pyruvate [cytosol] + Salicin 6-phosphate [cytosol]

951. D-glucitol diffusion extracellular to periplasm
   D-glucitol [extracellular space] <=> D-glucitol [periplasm]

952. D sorbitol transport via PEPPyr PTS, periplasmatic
   Phosphoenolpyruvate [cytosol] + D-glucitol [periplasm] => Pyruvate [cytosol] + D-Sorbitol 6-phosphate [cytosol]

953. beta-glucuronidase reaction product export Sb-611855 (Intermediate Of M3), periplasmatic
   Sb-611855 (Intermediate Of M3) [cytosol] => Sb-611855 (Intermediate Of M3) [periplasm]

954. Sb-611855 (Intermediate Of M3) diffusion extracellular to periplasm
   Sb-611855 (Intermediate Of M3) [extracellular space] <=> Sb-611855 (Intermediate Of M3) [periplasm]

955. beta-glucuronidase reaction product export Sb_Y (Intermediate Of M4), periplasmatic
   Sb_Y (Intermediate Of M4) [cytosol] => Sb_Y (Intermediate Of M4) [periplasm]

956. Sb_Y (Intermediate Of M4) diffusion extracellular to periplasm
   Sb_Y (Intermediate Of M4) [extracellular space] <=> Sb_Y (Intermediate Of M4) [periplasm]

957. SCH 488128 diffusion extracellular to periplasm
   SCH 488128 [extracellular space] <=> SCH 488128 [periplasm]

958. Glucuronate transport in via proton symport SCH 488128, periplasmatic
   H+ [periplasm] + SCH 488128 [periplasm] => H+ [cytosol] + SCH 488128 [cytosol]

959. SCH 57871 Glucuronide diffusion extracellular to periplasm
   SCH 57871 Glucuronide [extracellular space] <=> SCH 57871 Glucuronide [periplasm]

960. Glucuronate transport in via proton symport SCH 57871 Glucuronide, periplasmatic
   H+ [periplasm] + SCH 57871 Glucuronide [periplasm] => H+ [cytosol] + SCH 57871 Glucuronide [cytosol]

961. beta-glucuronidase reaction product export SCH 57871, periplasmatic
   SCH 57871 [cytosol] => SCH 57871 [periplasm]

962. SCH 57871 diffusion extracellular to periplasm
   SCH 57871 [extracellular space] <=> SCH 57871 [periplasm]

963. selenite diffusion extracellular to periplasm
   selenite [extracellular space] <=> selenite [periplasm]

964. selenate diffusion extracellular to periplasm
   selenate [extracellular space] <=> selenate [periplasm]

965. D-serine diffusion extracellular to periplasm
   D-serine [extracellular space] <=> D-serine [periplasm]

966. d_Serine transport via proton symport, periplasmatic
   H+ [periplasm] + D-serine [periplasm] <=> H+ [cytosol] + D-serine [cytosol]

967. L-serine diffusion extracellular to periplasm
   L-serine [extracellular space] <=> L-serine [periplasm]

968. Major Facilitator (Mfs) Tcdb:2.A.18.8.1, periplasmatic
   H+ [periplasm] + L-serine [periplasm] => H+ [cytosol] + L-serine [cytosol]

969. Major Facilitator (Mfs) Tcdb:2.A.1.44.1, periplasmatic
   L-serine [periplasm] <=> L-serine [cytosol]

970. Nw 1689 Acyl Glucuronide diffusion extracellular to periplasm
   Nw 1689 Acyl Glucuronide [extracellular space] <=> Nw 1689 Acyl Glucuronide [periplasm]

971. Glucuronate transport in via proton symport Nw 1689 Acyl Glucuronide, periplasmatic
   H+ [periplasm] + Nw 1689 Acyl Glucuronide [periplasm] => H+ [cytosol] + Nw 1689 Acyl Glucuronide [cytosol]

972. beta-glucuronidase reaction product export Nw 1689 (N-Dealkylated Safinamide), periplasmatic
   Nw 1689 (N-Dealkylated Safinamide) [cytosol] => Nw 1689 (N-Dealkylated Safinamide) [periplasm]

973. Nw 1689 (N-Dealkylated Safinamide) diffusion extracellular to periplasm
   Nw 1689 (N-Dealkylated Safinamide) [extracellular space] <=> Nw 1689 (N-Dealkylated Safinamide) [periplasm]

974. Sulfathiazole Glucuronide diffusion extracellular to periplasm
   Sulfathiazole Glucuronide [extracellular space] <=> Sulfathiazole Glucuronide [periplasm]

975. Glucuronate transport in via proton symport Sulfathiazole Glucuronide, periplasmatic
   H+ [periplasm] + Sulfathiazole Glucuronide [periplasm] => H+ [cytosol] + Sulfathiazole Glucuronide [cytosol]

976. beta-glucuronidase reaction product export Sulfathiazole, periplasmatic
   Sulfathiazole [cytosol] => Sulfathiazole [periplasm]

977. Sulfathiazole diffusion extracellular to periplasm
   Sulfathiazole [extracellular space] <=> Sulfathiazole [periplasm]

978. Siroheme diffusion extracellular to periplasm
   Siroheme [extracellular space] <=> Siroheme [periplasm]

979. Siroheme transport via ABC system, periplasmatic
   ATP [cytosol] + H2O [cytosol] + Siroheme [periplasm] => ADP [cytosol] + H+ [cytosol] + phosphate [cytosol] + Siroheme [cytosol]

980. simvastatin-acyl-glucuronide diffusion extracellular to periplasm
   simvastatin-acyl-glucuronide [extracellular space] <=> simvastatin-acyl-glucuronide [periplasm]

981. Glucuronate transport in via proton symport simvastatin-acyl-glucuronide, periplasmatic
   H+ [periplasm] + simvastatin-acyl-glucuronide [periplasm] => H+ [cytosol] + simvastatin-acyl-glucuronide [cytosol]

982. 2-Sulfamoylacetylphenol Glucuronide diffusion extracellular to periplasm
   2-Sulfamoylacetylphenol Glucuronide [extracellular space] <=> 2-Sulfamoylacetylphenol Glucuronide [periplasm]

983. Glucuronate transport in via proton symport 2-Sulfamoylacetylphenol Glucuronide, periplasmatic
   H+ [periplasm] + 2-Sulfamoylacetylphenol Glucuronide [periplasm] => H+ [cytosol] + 2-Sulfamoylacetylphenol Glucuronide [cytosol]

984. beta-glucuronidase reaction product export 2-Sulfamoylacetylphenol, periplasmatic
   2-Sulfamoylacetylphenol [cytosol] => 2-Sulfamoylacetylphenol [periplasm]

985. 2-Sulfamoylacetylphenol diffusion extracellular to periplasm
   2-Sulfamoylacetylphenol [extracellular space] <=> 2-Sulfamoylacetylphenol [periplasm]

986. beta-glucuronidase reaction product export simvastatin dihydroxy acid form, periplasmatic
   simvastatin dihydroxy acid form [cytosol] => simvastatin dihydroxy acid form [periplasm]

987. simvastatin dihydroxy acid form diffusion extracellular to periplasm
   simvastatin dihydroxy acid form [extracellular space] <=> simvastatin dihydroxy acid form [periplasm]

988. SN38 glucuronide diffusion extracellular to periplasm
   SN38 glucuronide [extracellular space] <=> SN38 glucuronide [periplasm]

989. Glucuronate transport in via proton symport SN38 glucuronide, periplasmatic
   H+ [periplasm] + SN38 glucuronide [periplasm] => H+ [cytosol] + SN38 glucuronide [cytosol]

990. beta-glucuronidase reaction product export SN-38 (active metabolite of irinotecan), periplasmatic
   SN-38 [cytosol] => SN-38 [periplasm]

991. SN-38 diffusion extracellular to periplasm
   SN-38 [extracellular space] <=> SN-38 [periplasm]

992. sulfate diffusion extracellular to periplasm
   sulfate [extracellular space] <=> sulfate [periplasm]

993. sulfate transport in via proton symport, periplasmatic
   H+ [periplasm] + sulfate [periplasm] <=> H+ [cytosol] + sulfate [cytosol]

994. sulfate transport via ABC system, periplasmatic, EC 3.6.3.25
   ATP [cytosol] + H2O [cytosol] + sulfate [periplasm] => ADP [cytosol] + H+ [cytosol] + phosphate [cytosol] + sulfate [cytosol]

995. Spermidine diffusion extracellular to periplasm
   Spermidine [extracellular space] <=> Spermidine [periplasm]

996. spermidine transport via ABC system, periplasmatic, EC 3.6.3.31
   ATP [cytosol] + H2O [cytosol] + Spermidine [periplasm] => ADP [cytosol] + H+ [cytosol] + phosphate [cytosol] + Spermidine [cytosol]

997. Sulfinpyrazone Glucuronide diffusion extracellular to periplasm
   Sulfinpyrazone Glucuronide [extracellular space] <=> Sulfinpyrazone Glucuronide [periplasm]

998. Glucuronate transport in via proton symport Sulfinpyrazone Glucuronide, periplasmatic
   H+ [periplasm] + Sulfinpyrazone Glucuronide [periplasm] => H+ [cytosol] + Sulfinpyrazone Glucuronide [cytosol]

999. Sulfinpyrazone Sulfone Glucuronide diffusion extracellular to periplasm
   Sulfinpyrazone Sulfone Glucuronide [extracellular space] <=> Sulfinpyrazone Sulfone Glucuronide [periplasm]

1000. Glucuronate transport in via proton symport Sulfinpyrazone Sulfone Glucuronide, periplasmatic
   H+ [periplasm] + Sulfinpyrazone Sulfone Glucuronide [periplasm] => H+ [cytosol] + Sulfinpyrazone Sulfone Glucuronide [cytosol]

1001. beta-glucuronidase reaction product export Sulfinpyrazone Sulfone, periplasmatic
   Sulfinpyrazone Sulfone [cytosol] => Sulfinpyrazone Sulfone [periplasm]

1002. Sulfinpyrazone Sulfone diffusion extracellular to periplasm
   Sulfinpyrazone Sulfone [extracellular space] <=> Sulfinpyrazone Sulfone [periplasm]

1003. beta-glucuronidase reaction product export Sulfinpyrazone, periplasmatic
   Sulfinpyrazone [cytosol] => Sulfinpyrazone [periplasm]

1004. Sulfinpyrazone diffusion extracellular to periplasm
   Sulfinpyrazone [extracellular space] <=> Sulfinpyrazone [periplasm]

1005. Sitagliptin M3 (Ether Glucuronide Conjugate Of A Hydroxylated Derivative) diffusion extracellular to periplasm
   Sitagliptin M3 (Ether Glucuronide Conjugate Of A Hydroxylated Derivative) [extracellular space] <=> Sitagliptin M3 (Ether Glucuronide Conjugate Of A Hydroxylated Derivative) [periplasm]

1006. Glucuronate transport in via proton symport Sitagliptin M3 (Ether Glucuronide Conjugate Of A Hydroxylated Derivative), periplasm... <Preview truncated at 128 characters>
   H+ [periplasm] + Sitagliptin M3 (Ether Glucuronide Conjugate Of A Hydroxylated Derivative) [periplasm] => H+ [cytosol] + Sitagliptin M3 (Ether Glucuronide Conjugate Of A Hydroxylated Derivative) [cytosol]

1007. Sitagliptin M4 (N-Carbomyl Glucuronide Conjugate) diffusion extracellular to periplasm
   Sitagliptin M4 (N-Carbomyl Glucuronide Conjugate) [extracellular space] <=> Sitagliptin M4 (N-Carbomyl Glucuronide Conjugate) [periplasm]

1008. Glucuronate transport in via proton symport Sitagliptin M4 (N-Carbomyl Glucuronide Conjugate), periplasmatic
   H+ [periplasm] + Sitagliptin M4 (N-Carbomyl Glucuronide Conjugate) [periplasm] => H+ [cytosol] + Sitagliptin M4 (N-Carbomyl Glucuronide Conjugate) [cytosol]

1009. beta-glucuronidase reaction product export Sitagliptin, periplasmatic
   Sitagliptin [cytosol] => Sitagliptin [periplasm]

1010. Sitagliptin diffusion extracellular to periplasm
   Sitagliptin [extracellular space] <=> Sitagliptin [periplasm]

1011. Stachyose diffusion extracellular to periplasm
   Stachyose [extracellular space] <=> Stachyose [periplasm]

1012. stachyose transport via ABC system (import), periplasmatic
   ATP [cytosol] + H2O [cytosol] + Stachyose [periplasm] => ADP [cytosol] + H+ [cytosol] + phosphate [cytosol] + Stachyose [cytosol]

1013. Sucrose diffusion extracellular to periplasm
   Sucrose [extracellular space] <=> Sucrose [periplasm]

1014. sucrose transport via PEP:Pyr PTS, periplasmatic
   Phosphoenolpyruvate [cytosol] + Sucrose [periplasm] => Pyruvate [cytosol] + Sucrose 6-phosphate [cytosol]

1015. sulfoacetate diffusion extracellular to periplasm
   sulfoacetate [extracellular space] <=> sulfoacetate [periplasm]

1016. sulfoacetate transport via ABC system, periplasmatic
   ATP [cytosol] + H2O [cytosol] + sulfoacetate [periplasm] => ADP [cytosol] + H+ [cytosol] + phosphate [cytosol] + sulfoacetate [cytosol]

1017. S-4-Hydroxywarfarin Glucuronate diffusion extracellular to periplasm
   S-4-Hydroxywarfarin Glucuronate [extracellular space] <=> S-4-Hydroxywarfarin Glucuronate [periplasm]

1018. Glucuronate transport in via proton symport S-4-Hydroxywarfarin Glucuronate, periplasmatic
   S-4-Hydroxywarfarin Glucuronate [periplasm] + H+ [periplasm] => S-4-Hydroxywarfarin Glucuronate [cytosol] + H+ [cytosol]

1019. beta-glucuronidase reaction product export S-4-Hydroxywarfarin, periplasmatic
   S-4-Hydroxywarfarin [cytosol] => S-4-Hydroxywarfarin [periplasm]

1020. S-4-Hydroxywarfarin diffusion extracellular to periplasm
   S-4-Hydroxywarfarin [extracellular space] <=> S-4-Hydroxywarfarin [periplasm]

1021. S-6-Hydroxywarfarin Glucuronate diffusion extracellular to periplasm
   S-6-Hydroxywarfarin Glucuronate [extracellular space] <=> S-6-Hydroxywarfarin Glucuronate [periplasm]

1022. Glucuronate transport in via proton symport S-6-Hydroxywarfarin Glucuronate, periplasmatic
   S-6-Hydroxywarfarin Glucuronate [periplasm] + H+ [periplasm] => S-6-Hydroxywarfarin Glucuronate [cytosol] + H+ [cytosol]

1023. beta-glucuronidase reaction product export S-6-Hydroxywarfarin, periplasmatic
   S-6-Hydroxywarfarin [cytosol] => S-6-Hydroxywarfarin [periplasm]

1024. S-6-Hydroxywarfarin diffusion extracellular to periplasm
   S-6-Hydroxywarfarin [extracellular space] <=> S-6-Hydroxywarfarin [periplasm]

1025. D-Tagaturonate diffusion extracellular to periplasm
   D-Tagaturonate [extracellular space] <=> D-Tagaturonate [periplasm]

1026. D-Tagaturonate transport via ABC system, periplasmatic
   ATP [cytosol] + H2O [cytosol] + D-Tagaturonate [periplasm] => ADP [cytosol] + H+ [cytosol] + phosphate [cytosol] + D-Tagaturonate [cytosol]

1027. N-(2-Methyl-3-Chlorophenyl)-Anthranilic Acid diffusion extracellular to periplasm
   N-(2-Methyl-3-Chlorophenyl)-Anthranilic Acid [extracellular space] <=> N-(2-Methyl-3-Chlorophenyl)-Anthranilic Acid [periplasm]

1028. Glucuronate transport in via proton symport N-(2-Methyl-3-Chlorophenyl)-Anthranilic Acid, periplasmatic
   H+ [periplasm] + N-(2-Methyl-3-Chlorophenyl)-Anthranilic Acid [periplasm] => H+ [cytosol] + N-(2-Methyl-3-Chlorophenyl)-Anthranilic Acid [cytosol]

1029. Taurine diffusion extracellular to periplasm
   Taurine [extracellular space] <=> Taurine [periplasm]

1030. taurine transport via ABC system, periplasmatic, EC 3.6.3.36
   ATP [cytosol] + H2O [cytosol] + Taurine [periplasm] => ADP [cytosol] + H+ [cytosol] + phosphate [cytosol] + Taurine [cytosol]

1031. Taurocholate diffusion extracellular to periplasm
   taurocholate [extracellular space] <=> taurocholate [periplasm]

1032. taurochenodeoxycholate diffusion extracellular to periplasm
   taurochenodeoxycholate [extracellular space] <=> taurochenodeoxycholate [periplasm]

1033. Taurodeoxycholic acid diffusion extracellular to periplasm
   Taurodeoxycholic acid [extracellular space] <=> Taurodeoxycholic acid [periplasm]

1034. Troglitazone Glucuronide diffusion extracellular to periplasm
   Troglitazone Glucuronide [extracellular space] <=> Troglitazone Glucuronide [periplasm]

1035. Glucuronate transport in via proton symport Troglitazone Glucuronide, periplasmatic
   H+ [periplasm] + Troglitazone Glucuronide [periplasm] => H+ [cytosol] + Troglitazone Glucuronide [cytosol]

1036. beta-glucuronidase reaction product export Troglitazone, periplasmatic
   Troglitazone [cytosol] => Troglitazone [periplasm]

1037. Troglitazone diffusion extracellular to periplasm
   Troglitazone [extracellular space] <=> Troglitazone [periplasm]

1038. Tetrahydrofolate secretion, periplasmatic
   5,6,7,8-Tetrahydrofolate [cytosol] => 5,6,7,8-Tetrahydrofolate [periplasm]

1039. 5,6,7,8-Tetrahydrofolate diffusion extracellular to periplasm
   5,6,7,8-Tetrahydrofolate [extracellular space] <=> 5,6,7,8-Tetrahydrofolate [periplasm]

1040. Thiamin diffusion extracellular to periplasm
   Thiamin [extracellular space] <=> Thiamin [periplasm]

1041. thiamine transport via ABC system, periplasmatic
   ATP [cytosol] + H2O [cytosol] + Thiamin [periplasm] => ADP [cytosol] + H+ [cytosol] + phosphate [cytosol] + Thiamin [cytosol]

1042. Thiamine Transport in via Proton Antiport, periplasmatic
   H+ [cytosol] + Thiamin [periplasm] <=> H+ [periplasm] + Thiamin [cytosol]

1043. L-threonine diffusion extracellular to periplasm
   L-threonine [extracellular space] <=> L-threonine [periplasm]

1044. L-threonine reversible transport via proton symport, periplasmatic
   H+ [periplasm] + L-threonine [periplasm] <=> H+ [cytosol] + L-threonine [cytosol]

1045. beta-glucuronidase reaction product export thiomethyl-sulphoxide-conjugate-acetaminophen, periplasmatic
   thiomethyl-sulphoxide-conjugate-acetaminophen [cytosol] => thiomethyl-sulphoxide-conjugate-acetaminophen [periplasm]

1046. thiomethyl-sulphoxide-conjugate-acetaminophen diffusion extracellular to periplasm
   thiomethyl-sulphoxide-conjugate-acetaminophen [extracellular space] <=> thiomethyl-sulphoxide-conjugate-acetaminophen [periplasm]

1047. Thymidine diffusion extracellular to periplasm
   Thymidine [extracellular space] <=> Thymidine [periplasm]

1048. Thymidine Transport in via Proton Symport Reversible, periplasmatic
   H+ [periplasm] + Thymidine [periplasm] <=> H+ [cytosol] + Thymidine [cytosol]

1049. beta-glucuronidase reaction product export Tolfenamic Acid 1A, periplasmatic
   Tolfenamic Acid 1A [cytosol] => Tolfenamic Acid 1A [periplasm]

1050. Tolfenamic Acid 1A diffusion extracellular to periplasm
   Tolfenamic Acid 1A [extracellular space] <=> Tolfenamic Acid 1A [periplasm]

1051. beta-glucuronidase reaction product export Tolfenamic Acid 1B, periplasmatic
   Tolfenamic Acid 1B [cytosol] => Tolfenamic Acid 1B [periplasm]

1052. Tolfenamic Acid 1B diffusion extracellular to periplasm
   Tolfenamic Acid 1B [extracellular space] <=> Tolfenamic Acid 1B [periplasm]

1053. beta-glucuronidase reaction product export Tolfenamic Acid 1X, periplasmatic
   Tolfenamic Acid 1X [cytosol] => Tolfenamic Acid 1X [periplasm]

1054. Tolfenamic Acid 1X diffusion extracellular to periplasm
   Tolfenamic Acid 1X [extracellular space] <=> Tolfenamic Acid 1X [periplasm]

1055. beta-glucuronidase reaction product export Tolfenamic Acid 2A, periplasmatic
   Tolfenamic Acid 2A [cytosol] => Tolfenamic Acid 2A [periplasm]

1056. Tolfenamic Acid 2A diffusion extracellular to periplasm
   Tolfenamic Acid 2A [extracellular space] <=> Tolfenamic Acid 2A [periplasm]

1057. beta-glucuronidase reaction product export Tolfenamic Acid 2, periplasmatic
   Tolfenamic Acid 2 [cytosol] => Tolfenamic Acid 2 [periplasm]

1058. Tolfenamic Acid 2 diffusion extracellular to periplasm
   Tolfenamic Acid 2 [extracellular space] <=> Tolfenamic Acid 2 [periplasm]

1059. beta-glucuronidase reaction product export Tolfenamic Acid 3, periplasmatic
   Tolfenamic Acid 3 [cytosol] => Tolfenamic Acid 3 [periplasm]

1060. Tolfenamic Acid 3 diffusion extracellular to periplasm
   Tolfenamic Acid 3 [extracellular space] <=> Tolfenamic Acid 3 [periplasm]

1061. beta-glucuronidase reaction product export Tolfenamic Acid 4, periplasmatic
   Tolfenamic Acid 4 [cytosol] => Tolfenamic Acid 4 [periplasm]

1062. Tolfenamic Acid 4 diffusion extracellular to periplasm
   Tolfenamic Acid 4 [extracellular space] <=> Tolfenamic Acid 4 [periplasm]

1063. N-(2-Hydroxymethyl-3-Chlorophenyl)-Anthranilic Acid  diffusion extracellular to periplasm
   N-(2-Hydroxymethyl-3-Chlorophenyl)-Anthranilic Acid [extracellular space] <=> N-(2-Hydroxymethyl-3-Chlorophenyl)-Anthranilic Acid [periplasm]

1064. Glucuronate transport in via proton symport N-(2-Hydroxymethyl-3-Chlorophenyl)-Anthranilic Acid, periplasmatic
   H+ [periplasm] + N-(2-Hydroxymethyl-3-Chlorophenyl)-Anthranilic Acid [periplasm] => H+ [cytosol] + N-(2-Hydroxymethyl-3-Chlorophenyl)-Anthranilic Acid [cytosol]

1065. N-(2-Hydroxymethyl-3-Chloro-4-Hydroxyphenyl)-Anthranilic Acid  diffusion extracellular to periplasm
   N-(2-Hydroxymethyl-3-Chloro-4-Hydroxyphenyl)-Anthranilic Acid [extracellular space] <=> N-(2-Hydroxymethyl-3-Chloro-4-Hydroxyphenyl)-Anthranilic Acid [periplasm]

1066. Glucuronate transport in via proton symport N-(2-Hydroxymethyl-3-Chloro-4-Hydroxyphenyl)-Anthranilic Acid, periplasmatic
   H+ [periplasm] + N-(2-Hydroxymethyl-3-Chloro-4-Hydroxyphenyl)-Anthranilic Acid [periplasm] => H+ [cytosol] + N-(2-Hydroxymethyl-3-Chloro-4-Hydroxyphenyl)-Anthranilic Acid [cytosol]

1067. N-(2-Formyl-3-Chlorophenyl) Anthranilic Acid  diffusion extracellular to periplasm
   N-(2-Formyl-3-Chlorophenyl) Anthranilic Acid [extracellular space] <=> N-(2-Formyl-3-Chlorophenyl) Anthranilic Acid [periplasm]

1068. Glucuronate transport in via proton symport N-(2-Formyl-3-Chlorophenyl) Anthranilic Acid, periplasmatic
   H+ [periplasm] + N-(2-Formyl-3-Chlorophenyl) Anthranilic Acid [periplasm] => H+ [cytosol] + N-(2-Formyl-3-Chlorophenyl) Anthranilic Acid [cytosol]

1069. Tolfenamic Acid M4A diffusion extracellular to periplasm
   Tolfenamic Acid M4A [extracellular space] <=> Tolfenamic Acid M4A [periplasm]

1070. Glucuronate transport in via proton symport Tolfenamic Acid M4A, periplasmatic
   H+ [periplasm] + Tolfenamic Acid M4A [periplasm] => H+ [cytosol] + Tolfenamic Acid M4A [cytosol]

1071. N-(2-Methyl-3- Chloro-4-Hydroxyphenyl)-Anthranilic Acid  diffusion extracellular to periplasm
   N-(2-Methyl-3- Chloro-4-Hydroxyphenyl)-Anthranilic Acid [extracellular space] <=> N-(2-Methyl-3- Chloro-4-Hydroxyphenyl)-Anthranilic Acid [periplasm]

1072. Glucuronate transport in via proton symport N-(2-Methyl-3- Chloro-4-Hydroxyphenyl)-Anthranilic Acid, periplasmatic
   H+ [periplasm] + N-(2-Methyl-3- Chloro-4-Hydroxyphenyl)-Anthranilic Acid [periplasm] => H+ [cytosol] + N-(2-Methyl-3- Chloro-4-Hydroxyphenyl)-Anthranilic Acid [cytosol]

1073. Tolfenamic Acid M5A diffusion extracellular to periplasm
   Tolfenamic Acid M5A [extracellular space] <=> Tolfenamic Acid M5A [periplasm]

1074. Glucuronate transport in via proton symport Tolfenamic Acid M5A, periplasmatic
   H+ [periplasm] + Tolfenamic Acid M5A [periplasm] => H+ [cytosol] + Tolfenamic Acid M5A [cytosol]

1075. Tolfenamic Acid M5B diffusion extracellular to periplasm
   Tolfenamic Acid M5B [extracellular space] <=> Tolfenamic Acid M5B [periplasm]

1076. Glucuronate transport in via proton symport Tolfenamic Acid M5B, periplasmatic
   H+ [periplasm] + Tolfenamic Acid M5B [periplasm] => H+ [cytosol] + Tolfenamic Acid M5B [cytosol]

1077. N-(2-Methyl-3-Chloro-5-Hydroxyphenyl)-Anthranilic Acid  diffusion extracellular to periplasm
   N-(2-Methyl-3-Chloro-5-Hydroxyphenyl)-Anthranilic Acid [extracellular space] <=> N-(2-Methyl-3-Chloro-5-Hydroxyphenyl)-Anthranilic Acid [periplasm]

1078. Glucuronate transport in via proton symport N-(2-Methyl-3-Chloro-5-Hydroxyphenyl)-Anthranilic Acid, periplasmatic
   H+ [periplasm] + N-(2-Methyl-3-Chloro-5-Hydroxyphenyl)-Anthranilic Acid [periplasm] => H+ [cytosol] + N-(2-Methyl-3-Chloro-5-Hydroxyphenyl)-Anthranilic Acid [cytosol]

1079. beta-glucuronidase reaction product export N-(2-Methyl-3-Chloro-5-Hydroxyphenyl)-Anthranilic Acid, periplasmatic
   N-(2-Methyl-3-Chloro-5-Hydroxyphenyl)-Anthranilic Acid [cytosol] => N-(2-Methyl-3-Chloro-5-Hydroxyphenyl)-Anthranilic Acid [periplasm]

1080. N-(2-Carboxy-3-Chlorophenyl)-Anthranilic Acid  diffusion extracellular to periplasm
   N-(2-Carboxy-3-Chlorophenyl)-Anthranilic Acid [extracellular space] <=> N-(2-Carboxy-3-Chlorophenyl)-Anthranilic Acid [periplasm]

1081. Glucuronate transport in via proton symport N-(2-Carboxy-3-Chlorophenyl)-Anthranilic Acid, periplasmatic
   H+ [periplasm] + N-(2-Carboxy-3-Chlorophenyl)-Anthranilic Acid [periplasm] => H+ [cytosol] + N-(2-Carboxy-3-Chlorophenyl)-Anthranilic Acid [cytosol]

1082. N-(2-Methyl-3-Chloro-4-Metoxyphenyl)-Anthranilic Acid  diffusion extracellular to periplasm
   N-(2-Methyl-3-Chloro-4-Metoxyphenyl)-Anthranilic Acid [extracellular space] <=> N-(2-Methyl-3-Chloro-4-Metoxyphenyl)-Anthranilic Acid [periplasm]

1083. Glucuronate transport in via proton symport N-(2-Methyl-3-Chloro-4-Metoxyphenyl)-Anthranilic Acid, periplasmatic
   H+ [periplasm] + N-(2-Methyl-3-Chloro-4-Metoxyphenyl)-Anthranilic Acid [periplasm] => H+ [cytosol] + N-(2-Methyl-3-Chloro-4-Metoxyphenyl)-Anthranilic Acid [cytosol]

1084. beta-glucuronidase reaction product export Tolfenamic Acid, periplasmatic
   Tolfenamic Acid [cytosol] => Tolfenamic Acid [periplasm]

1085. Tolfenamic Acid diffusion extracellular to periplasm
   Tolfenamic Acid [extracellular space] <=> Tolfenamic Acid [periplasm]

1086. Telmisartan Glucuronide diffusion extracellular to periplasm
   Telmisartan Glucuronide [extracellular space] <=> Telmisartan Glucuronide [periplasm]

1087. Glucuronate transport in via proton symport Telmisartan Glucuronide, periplasmatic
   H+ [periplasm] + Telmisartan Glucuronide [periplasm] => H+ [cytosol] + Telmisartan Glucuronide [cytosol]

1088. beta-glucuronidase reaction product export Telmisartan, periplasmatic
   Telmisartan [cytosol] => Telmisartan [periplasm]

1089. Telmisartan diffusion extracellular to periplasm
   Telmisartan [extracellular space] <=> Telmisartan [periplasm]

1090. beta-glucuronidase reaction product export thiomethyl-conjugate-acetaminophen, periplasmatic
   thiomethyl-conjugate-acetaminophen [cytosol] => thiomethyl-conjugate-acetaminophen [periplasm]

1091. thiomethyl-conjugate-acetaminophen diffusion extracellular to periplasm
   thiomethyl-conjugate-acetaminophen [extracellular space] <=> thiomethyl-conjugate-acetaminophen [periplasm]

1092. Trimethylamine N-oxide diffusion extracellular to periplasm
   Trimethylamine N-oxide [extracellular space] <=> Trimethylamine N-oxide [periplasm]

1093. trimethylamine diffusion extracellular to periplasm
   trimethylamine [extracellular space] <=> trimethylamine [periplasm]

1094. Tolcapone N-Acetyl Amino Glucuronide diffusion extracellular to periplasm
   Tolcapone N-Acetyl Amino Glucuronide [extracellular space] <=> Tolcapone N-Acetyl Amino Glucuronide [periplasm]

1095. Glucuronate transport in via proton symport Tolcapone N-Acetyl Amino Glucuronide, periplasmatic
   H+ [periplasm] + Tolcapone N-Acetyl Amino Glucuronide [periplasm] => H+ [cytosol] + Tolcapone N-Acetyl Amino Glucuronide [cytosol]

1096. beta-glucuronidase reaction product export Tolcapone N-Acetyl Amino Metabolite, periplasmatic
   Tolcapone N-Acetyl Amino Metabolite [cytosol] => Tolcapone N-Acetyl Amino Metabolite [periplasm]

1097. Tolcapone N-Acetyl Amino Metabolite diffusion extracellular to periplasm
   Tolcapone N-Acetyl Amino Metabolite [extracellular space] <=> Tolcapone N-Acetyl Amino Metabolite [periplasm]

1098. Tolcapone Amine Glucuronide diffusion extracellular to periplasm
   Tolcapone Amine Glucuronide [extracellular space] <=> Tolcapone Amine Glucuronide [periplasm]

1099. Glucuronate transport in via proton symport Tolcapone Amine Glucuronide, periplasmatic
   H+ [periplasm] + Tolcapone Amine Glucuronide [periplasm] => H+ [cytosol] + Tolcapone Amine Glucuronide [cytosol]

1100. beta-glucuronidase reaction product export Tolcapone Amine Derivative, periplasmatic
   Tolcapone Amine Derivative [cytosol] => Tolcapone Amine Derivative [periplasm]

1101. Tolcapone Amine Derivative diffusion extracellular to periplasm
   Tolcapone Amine Derivative [extracellular space] <=> Tolcapone Amine Derivative [periplasm]

1102. Tolcapone 3-Beta-D-Glucuronide diffusion extracellular to periplasm
   Tolcapone 3-Beta-D-Glucuronide [extracellular space] <=> Tolcapone 3-Beta-D-Glucuronide [periplasm]

1103. Glucuronate transport in via proton symport Tolcapone 3-Beta-D-Glucuronide, periplasmatic
   H+ [periplasm] + Tolcapone 3-Beta-D-Glucuronide [periplasm] => H+ [cytosol] + Tolcapone 3-Beta-D-Glucuronide [cytosol]

1104. beta-glucuronidase reaction product export Tolcapone?Ñ?è, periplasmatic
   Tolcapone [cytosol] => Tolcapone [periplasm]

1105. Tolcapone?Ñ?è diffusion extracellular to periplasm
   Tolcapone [extracellular space] <=> Tolcapone [periplasm]

1106. beta-glucuronidase reaction product export Tempol Hydroxylamine, periplasmatic
   Tempol Hydroxylamine [cytosol] => Tempol Hydroxylamine [periplasm]

1107. Tempol Hydroxylamine diffusion extracellular to periplasm
   Tempol Hydroxylamine [extracellular space] <=> Tempol Hydroxylamine [periplasm]

1108. Tempol 1-O-Glucuronide And 4-O-Glucoside diffusion extracellular to periplasm
   Tempol 1-O-Glucuronide And 4-O-Glucoside [extracellular space] <=> Tempol 1-O-Glucuronide And 4-O-Glucoside [periplasm]

1109. Glucuronate transport in via proton symport Tempol 1-O-Glucuronide And 4-O-Glucoside, periplasmatic
   H+ [periplasm] + Tempol 1-O-Glucuronide And 4-O-Glucoside [periplasm] => H+ [cytosol] + Tempol 1-O-Glucuronide And 4-O-Glucoside [cytosol]

1110. Tempol 4-O-Glucuronide diffusion extracellular to periplasm
   Tempol 4-O-Glucuronide [extracellular space] <=> Tempol 4-O-Glucuronide [periplasm]

1111. Glucuronate transport in via proton symport Tempol 4-O-Glucuronide, periplasmatic
   H+ [periplasm] + Tempol 4-O-Glucuronide [periplasm] => H+ [cytosol] + Tempol 4-O-Glucuronide [cytosol]

1112. beta-glucuronidase reaction product export Tempol 4-O-Glucoside, periplasmatic
   Tempol 4-O-Glucoside [cytosol] => Tempol 4-O-Glucoside [periplasm]

1113. Tempol 4-O-Glucoside diffusion extracellular to periplasm
   Tempol 4-O-Glucoside [extracellular space] <=> Tempol 4-O-Glucoside [periplasm]

1114. Trehalose diffusion extracellular to periplasm
   Trehalose [extracellular space] <=> Trehalose [periplasm]

1115. trehalose transport via PEP:Pyr PTS, periplasmatic, EC 2.7.1.69
   Phosphoenolpyruvate [cytosol] + Trehalose [periplasm] => Pyruvate [cytosol] + alpha,alpha-Trehalose 6-phosphate [cytosol]

1116. L-tryptophan diffusion extracellular to periplasm
   L-tryptophan [extracellular space] <=> L-tryptophan [periplasm]

1117. L-tryptophan reversible transport via proton symport, periplasmatic
   H+ [periplasm] + L-tryptophan [periplasm] <=> H+ [cytosol] + L-tryptophan [cytosol]

1118. thiomethyl-sulphoxide-acetaminophen-glucuronide diffusion extracellular to periplasm
   thiomethyl-sulphoxide-acetaminophen-glucuronide [extracellular space] <=> thiomethyl-sulphoxide-acetaminophen-glucuronide [periplasm]

1119. Glucuronate transport in via proton symport thiomethyl-sulphoxide-acetaminophen-glucuronide, periplasmatic
   H+ [periplasm] + thiomethyl-sulphoxide-acetaminophen-glucuronide [periplasm] => H+ [cytosol] + thiomethyl-sulphoxide-acetaminophen-glucuronide [cytosol]

1120. thiosulfate(2-) diffusion extracellular to periplasm
   thiosulfate(2-) [extracellular space] <=> thiosulfate(2-) [periplasm]

1121. thiosulfate transport via ABC system, periplasmatic, EC 3.6.3.25
   ATP [cytosol] + H2O [cytosol] + thiosulfate(2-) [periplasm] => ADP [cytosol] + H+ [cytosol] + phosphate [cytosol] + thiosulfate(2-) [cytosol]

1122. tetradecanoate (n-C14:0) diffusion extracellular to periplasm
   tetradecanoate (n-C14:0) [extracellular space] <=> tetradecanoate (n-C14:0) [periplasm]

1123. Tetradecanoate transport via proton symport, periplasmatic
   H+ [periplasm] + tetradecanoate (n-C14:0) [periplasm] => H+ [cytosol] + tetradecanoate (n-C14:0) [cytosol]

1124. L-tyrosine diffusion extracellular to periplasm
   L-tyrosine [extracellular space] <=> L-tyrosine [periplasm]

1125. L-tyrosine reversible transport via proton symport, periplasmatic
   H+ [periplasm] + L-tyrosine [periplasm] <=> H+ [cytosol] + L-tyrosine [cytosol]

1126. uracil diffusion extracellular to periplasm
   uracil [extracellular space] <=> uracil [periplasm]

1127. uracil transport in via proton symport, periplasmatic
   H+ [periplasm] + uracil [periplasm] => H+ [cytosol] + uracil [cytosol]

1128. Uridine diffusion extracellular to periplasm
   Uridine [extracellular space] <=> Uridine [periplasm]

1129. Uridine Transport in via Proton Symport Reversible, periplasmatic
   H+ [periplasm] + Uridine [periplasm] <=> H+ [cytosol] + Uridine [cytosol]

1130. L-valine diffusion extracellular to periplasm
   L-valine [extracellular space] <=> L-valine [periplasm]

1131. L-valine transport via ABC system, periplasmatic
   ATP [cytosol] + H2O [cytosol] + L-valine [periplasm] => ADP [cytosol] + H+ [cytosol] + phosphate [cytosol] + L-valine [cytosol]

1132. L-valine reversible transport via proton symport, periplasmatic
   H+ [periplasm] + L-valine [periplasm] <=> H+ [cytosol] + L-valine [cytosol]

1133. Xanthine diffusion extracellular to periplasm
   Xanthine [extracellular space] <=> Xanthine [periplasm]

1134. xanthine transport in via proton symport, periplasmatic
   H+ [periplasm] + Xanthine [periplasm] => H+ [cytosol] + Xanthine [cytosol]

1135. xanthosine diffusion extracellular to periplasm
   xanthosine [extracellular space] <=> xanthosine [periplasm]

1136. Xanthosine transport via proton symport (periplasm), periplasmatic
   H+ [periplasm] + xanthosine [periplasm] <=> H+ [cytosol] + xanthosine [cytosol]

1137. aldehydo-D-xylose diffusion extracellular to periplasm
   aldehydo-D-xylose [extracellular space] <=> aldehydo-D-xylose [periplasm]

1138. D-xylose transport via ABC system, periplasmatic
   ATP [cytosol] + H2O [cytosol] + aldehydo-D-xylose [periplasm] => ADP [cytosol] + H+ [cytosol] + phosphate [cytosol] + aldehydo-D-xylose [cytosol]

1139. D-Xylose Reversible Transport, periplasmatic
   aldehydo-D-xylose [periplasm] <=> aldehydo-D-xylose [cytosol]

1140. Zinc diffusion extracellular to periplasm
   Zinc [extracellular space] <=> Zinc [periplasm]

1141. zinc transport via ABC system, periplasmatic, EC 3.6.3.5
   ATP [cytosol] + H2O [cytosol] + Zinc [periplasm] => ADP [cytosol] + H+ [cytosol] + phosphate [cytosol] + Zinc [cytosol]